Anthocyanin biosynthesis in Lactobacillus crispatus
Subsystem of Lactobacillus crispatus MV-3A-US (Tjmoutinho/Lactobacillus), a genome-scale metabolic model of Lactobacillus crispatus. It holds 6 reactions and 1 gene.
The model file names no subsystems; reactions are grouped by the subsystem or pathway that their identifiers have in BiGG, VMH, KEGG or MetaCyc, so a group may be only a fragment of its pathway.

reaction | equation | compartment | EC | gene rule | PMID
hydroxycinnamoyl-CoA:anthocyanidin 3,5-diglucoside 5-O-glucoside-6'''-O-hydroxycinnamoyltransferase | 4-Coumaroyl-CoA + Pelargonin <=> CoA + Pelargonidin 3-O-beta-D-glucoside 5-O-(6-coumaroyl-beta-D-glucoside) | cytosol | 2.3.1.153 | 575597_._3_._peg_._1559 | -
hydroxycinnamoyl-CoA:anthocyanidin 3,5-diglucoside 5-O-glucoside-6'''-O-hydroxycinnamoyltransferase | Caffeoyl-CoA + Cyanin <=> CoA + Cyanidin 3-glucoside 5-caffeoylglucoside | cytosol | 2.3.1.153 | 575597_._3_._peg_._1559 | -
hydroxycinnamoyl-CoA:anthocyanidin 3,5-diglucoside 5-O-glucoside-6'''-O-hydroxycinnamoyltransferase | Caffeoyl-CoA + Delphin <=> CoA + Delphinidin 3-glucoside 5-caffoyl-glucoside | cytosol | 2.3.1.153 | 575597_._3_._peg_._1559 | -
hydroxycinnamoyl-CoA:anthocyanidin 3,5-diglucoside 5-O-glucoside-6'''-O-hydroxycinnamoyltransferase | 4-Coumaroyl-CoA + Delphin <=> CoA + Delphinidin 3-O-beta-D-glucoside 5-O-(6-coumaroyl-beta-D-glucoside) | cytosol | 2.3.1.153 | 575597_._3_._peg_._1559 | -
hydroxycinnamoyl-CoA:anthocyanidin 3,5-diglucoside 5-O-glucoside-6'''-O-hydroxycinnamoyltransferase | Caffeoyl-CoA + Pelargonin <=> CoA + Pelargonidin 3-glucoside 5-caffeoylglucoside | cytosol | 2.3.1.153 | 575597_._3_._peg_._1559 | -
hydroxycinnamoyl-CoA:anthocyanidin 3,5-diglucoside 5-O-glucoside-6'''-O-hydroxycinnamoyltransferase | 4-Coumaroyl-CoA + Cyanin <=> CoA + Cyanidin 3-O-beta-D-glucoside 5-O-(6-coumaroyl-beta-D-glucoside) | cytosol | 2.3.1.153 | 575597_._3_._peg_._1559 | -